One subsystem of SRR9222265.asm1 (Gibbons-Lab/2021_microbiome_course_data), a genome-scale metabolic model of an organism or community that the file does not name: 3 reactions and 3 genes.
The model file names no subsystems; reactions are grouped by the subsystem or pathway that their identifiers have in BiGG, VMH, KEGG or MetaCyc, so a group may be only a fragment of its pathway.

- ATP + (R)-Glycerate → 3-Phospho-D-glycerate + ADP + H+ in the cytosol. Glycerate kinase (EC 2.7.1.31), encoded by k141_110_39. Rhea 23516, 23517; KEGG R01514; MetaNetX MNXR100328.
- Glyoxylate + H+ + NADH → Glycolate + NAD+ in the cytosol. Glycolate dehydrogenase (NAD) (EC 1.1.1.26, 1.1.1.29, 1.1.1.79), encoded by k141_110_195 or k141_145_174. Rhea 18229, 18230; KEGG R00717; MetaNetX MNXR100331.
- Glyoxylate + H+ + NADPH → Glycolate + NADP+ in the cytosol. Glycolate dehydrogenase (NADP) (EC 1.1.1.79), encoded by k141_110_195. Rhea 10992, 10993; KEGG R00465; MetaNetX MNXR100332.

Subsystem: Glyoxylate Metabolism